One subsystem of bin81.mdl (vicru93/Community-scale-metabolic-modelling-in-AD), a genome-scale metabolic model of an organism or community that the file does not name: 16 reactions and 10 genes.
The model file names no subsystems; reactions are grouped by the subsystem or pathway that their identifiers have in BiGG, VMH, KEGG or MetaCyc, so a group may be only a fragment of its pathway.

- Dihydrolipoamide + Isobutyryl-CoA ⇌ CoA + S-(2-Methylpropionyl)-dihydrolipoamide in the cytosol. 2-methylpropanoyl-CoA:enzyme N6-(dihydrolipoyl)lysine S-(2-methylpropanoyl)transferase (EC 2.3.1.168), encoded by bin81.fa_assembly.RAST.CDS.1968 and bin81.fa_assembly.RAST.CDS.1968_mRNA.
- Lipoamide + 2-Methyl-1-hydroxypropyl-TPP ⇌ TPP + S-(2-Methylpropionyl)-dihydrolipoamide in the cytosol. rxn07431 (EC 1.2.4.4), encoded by bin81.fa_assembly.RAST.CDS.1967.
- TPP + H+ + 3MOP → CO2 + 2-Methyl-1-hydroxybutyl-TPP in the cytosol. rxn07434 (EC 1.2.4.4), encoded by bin81.fa_assembly.RAST.CDS.1967.
- Lipoamide + 2-Methyl-1-hydroxybutyl-TPP ⇌ TPP + S-(2-Methylbutanoyl)-dihydrolipoamide-E in the cytosol. rxn07435 (EC 1.2.4.4), encoded by bin81.fa_assembly.RAST.CDS.1967.
- Lipoamide + 3-Methyl-1-hydroxybutyl-TPP ⇌ TPP + S-(3-Methylbutanoyl)-dihydrolipoamide-E in the cytosol. rxn07433 (EC 1.2.4.4), encoded by bin81.fa_assembly.RAST.CDS.1967.
- TPP + H+ + 3-Methyl-2-oxobutanoate → CO2 + 2-Methyl-1-hydroxypropyl-TPP in the cytosol. rxn07430 (EC 1.2.4.4), encoded by bin81.fa_assembly.RAST.CDS.1967.
- TPP + H+ + 4MOP → CO2 + 3-Methyl-1-hydroxybutyl-TPP in the cytosol. rxn07432 (EC 1.2.4.4), encoded by bin81.fa_assembly.RAST.CDS.1967.
- Dihydrolipoamide + Isovaleryl-CoA ⇌ CoA + S-(3-Methylbutanoyl)-dihydrolipoamide-E in the cytosol. 3-methylbutanoyl-CoA:enzyme N6-(dihydrolipoyl)lysine S-(3-methylbutanoyl)transferase (EC 2.3.1.168), encoded by bin81.fa_assembly.RAST.CDS.1968 and bin81.fa_assembly.RAST.CDS.1968_mRNA.
- Dihydrolipoamide + 2-Methylbutyryl-CoA ⇌ CoA + S-(2-Methylbutanoyl)-dihydrolipoamide-E in the cytosol. (S)-2-methylbutanoyl-CoA:enzyme N6-(dihydrolipoyl)lysine S-(2-methylbutanoyl)transferase (EC 2.3.1.168), encoded by bin81.fa_assembly.RAST.CDS.1968 and bin81.fa_assembly.RAST.CDS.1968_mRNA.
- Succinyl-CoA → L-methylmalonyl-CoA in the cytosol. (R)-Methylmalonyl-CoA CoA-carbonylmutase (EC 5.4.99.2), encoded by bin81.fa_assembly.RAST.CDS.315_mRNA and bin81.fa_assembly.RAST.CDS.315.
- L-methylmalonyl-CoA ⇌ D-methylmalonyl-CoA in the cytosol. Methylmalonyl-CoA epimerase (EC 5.1.99.1), encoded by bin81.fa_assembly.RAST.CDS.314 and bin81.fa_assembly.RAST.CDS.314_mRNA.
- Acetyl-CoA + Propionyl-CoA ⇌ CoA + 2-Methylacetoacetyl-CoA in the cytosol. acetyl-CoA:propanoyl-CoA 2-C-acetyltransferase (EC 2.3.1.16, 2.3.1.9), encoded by bin81.fa_assembly.RAST.CDS.758 and bin81.fa_assembly.RAST.CDS.255 and bin81.fa_assembly.RAST.CDS.758_mRNA.
- NADH + H+ + 2-Methylacetoacetyl-CoA → 2-methyl-3-hydroxy-butyryl-CoA + NAD in the cytosol. (2S,3S)-3-hydroxy-2-methylbutanoyl-CoA:NAD+ oxidoreductase (EC 1.1.1.35, 1.1.1.178), no gene assigned.
- 2-methyl-3-hydroxy-butyryl-CoA → H2O + Tiglyl-CoA in the cytosol. (2S,3S)-3-Hydroxy-2-methylbutanoyl-CoA hydro-liase (EC 4.2.1.17), no gene assigned.
- Tiglyl-CoA + FADH2 → FAD + H+ + 2-Methylbutyryl-CoA in the cytosol. Branched-chain acyl-CoA dehydrogenase (EC 1.3.99.12), no gene assigned.
- L-Glutamate + 4MOP → 2-Oxoglutarate + L-Leucine in the cytosol. L-Leucine:2-oxoglutarate aminotransferase (EC 2.6.1.42, 2.6.1.6, 2.6.1.67), no gene assigned.

Genes: bin81.fa_assembly.RAST.CDS.1967, bin81.fa_assembly.RAST.CDS.1968, bin81.fa_assembly.RAST.CDS.1968_mRNA, bin81.fa_assembly.RAST.CDS.314, bin81.fa_assembly.RAST.CDS.314_mRNA, bin81.fa_assembly.RAST.CDS.315_mRNA, bin81.fa_assembly.RAST.CDS.315, bin81.fa_assembly.RAST.CDS.758, bin81.fa_assembly.RAST.CDS.255, bin81.fa_assembly.RAST.CDS.758_mRNA

Subsystem: Valine, leucine and isoleucine degradation